Fatty acid biosynthesis in Escherichia coli EC1845
Subsystem of AGORA2 Escherichia coli EC1845, a genome-scale metabolic model of Escherichia coli EC1845, version 2.01. It holds 3 reactions and 2 genes.

1. 3-Hydroxy-OPC4-CoA :NAD+ Oxidoreductase
   3-Hydroxy-OPC4-CoA + NAD+ ⇌ 3-Oxo-OPC4-CoA + H+ + NADH  (cytosol)
   Genes: ECEC1845_RS03225 or ECEC1845_RS10865

2. 3-Hydroxy-OPC6-CoA:NAD+ Oxidoreductase
   3-Hydroxy-OPC6-CoA + NAD+ ⇌ 3-Oxo-OPC6-CoA + H+ + NADH  (cytosol)
   Genes: ECEC1845_RS03225 or ECEC1845_RS10865

3. 3-Hydroxy-OPC8-CoA:NAD+ Oxidoreductase
   3-Hydroxy-OPC8-CoA + NAD+ ⇌ 3-Oxo-OPC8-CoA + H+ + NADH  (cytosol)
   Genes: ECEC1845_RS10865 or ECEC1845_RS03225